Pantothenate and CoA biosynthesis in Zea mays
Subsystem of Evidenced-Zma-Model_SEED_model (cropsinsilico/tissue-specific-FBA-models), a genome-scale metabolic model of Zea mays. It holds 10 reactions and 32 genes.
The model file names no subsystems; reactions are grouped by the subsystem or pathway that their identifiers have in BiGG, VMH, KEGG or MetaCyc, so a group may be only a fragment of its pathway.

1. ATP:dephospho-CoA 3'-phosphotransferase (rxn00100_d0), EC 2.7.1.24
   ATP + Dephospho-CoA ⇌ ADP + CoA + H+  (plastid_0)
   Genes: GRMZM2G043819_T04.CDS or GRMZM2G043819_T01.CDS or GRMZM2G043819_T02.CDS or GRMZM2G043819_T03.CDS

2. Dephospho-CoA kinase x0 (rxn33067_x0), EC 2.7.1.24
   ATP + Dephospho-CoA → ADP + CoA + H+  (peroxisome_0)
   Genes: GRMZM2G043819_T04.CDS or GRMZM2G043819_T01.CDS or GRMZM2G043819_T02.CDS or GRMZM2G043819_T03.CDS or GRMZM2G102015_T01.CDS

3. 5 10-Methylenetetrahydrofolate 3-methyl-2-oxobutanoate hydroxymethyltransferase (rxn00912_c0), EC 2.1.2.11
   5-10-Methylenetetrahydrofolate + 3-Methyl-2-oxobutanoate + H2O ⇌ Tetrahydrofolate + 2-Dehydropantoate  (cytosol_0)
   Genes: GRMZM2G010596_T01.CDS or GRMZM2G010596_T03.CDS or GRMZM2G010596_T02.CDS

4. (R)-Pantoate:NADP+ 2-oxidoreductase (rxn01790_c0), EC 1.1.1.169
   NADPH + H+ + 2-Dehydropantoate → Pantoate + NADP  (cytosol_0)
   Genes: unknown gene

5. dehydropantoate hydroxymethyltransferase m0 (rxn17749_m0), EC 2.1.2.11
   5-10-Methylenetetrahydrofolate + 3-Methyl-2-oxobutanoate + H2O ⇌ Tetrahydrofolate + 2-Dehydropantoate  (mitochondria_0)
   Genes: GRMZM2G010596_T01.CDS or GRMZM2G010596_T03.CDS or GRMZM2G010596_T02.CDS

6. ATP:pantothenate 4'-phosphotransferase (rxn12510_c0), EC 2.7.1.33
   ATP + PAN → ADP + 4-phosphopantothenate + H+  (cytosol_0)
   Genes: GRMZM2G104504_T01.CDS or GRMZM2G104504_T02.CDS or GRMZM5G808624_T01.CDS or GRMZM5G808624_T02.CDS

7. R-4-Phosphopantothenate L-cysteine ligase (rxn09177_c0), EC 6.3.2.5
   L-Cysteine + 4-phosphopantothenate + CTP → CMP + (R)-4'-Phosphopantothenoyl-L-cysteine + PPi + 2 H+  (cytosol_0)
   Genes: GRMZM2G008209_T01.CDS or GRMZM2G002173_T01.CDS or GRMZM2G008209_T03.CDS or GRMZM2G002173_T02.CDS or GRMZM2G002173_T03.CDS or GRMZM2G008209_T02.CDS or GRMZM2G002173_T04.CDS or GRMZM2G008209_T04.CDS

8. N-[(R)-4'-Phosphopantothenoyl]-L-cysteine carboxy-lyase (rxn02341_c0), EC 4.1.1.36
   (R)-4'-Phosphopantothenoyl-L-cysteine + H+ → Phosphopantetheine + CO2  (cytosol_0)
   Genes: GRMZM2G127911_T08.CDS or GRMZM2G127911_T01.CDS or GRMZM2G407396_T01.CDS or GRMZM2G127911_T03.CDS or GRMZM2G127911_T02.CDS or GRMZM2G407396_T02.CDS or GRMZM2G407396_T03.CDS or GRMZM2G127911_T05.CDS or GRMZM2G127911_T04.CDS or GRMZM2G127911_T06.CDS or GRMZM2G127911_T07.CDS

9. ATP:pantetheine-4'-phosphate adenylyltransferase (rxn02175_c0), EC 2.7.7.3
   ATP + Phosphopantetheine ⇌ PPi + Dephospho-CoA  (cytosol_0)
   Genes: AC192244.3_FGT007.CDS

10. ATP:dephospho-CoA 3'-phosphotransferase (rxn00100_c0), EC 2.7.1.24
   ATP + Dephospho-CoA → ADP + CoA + H+  (cytosol_0)
   Genes: GRMZM2G043819_T04.CDS or GRMZM2G043819_T01.CDS or GRMZM2G043819_T02.CDS or GRMZM2G043819_T03.CDS or GRMZM2G102015_T01.CDS

Genes: GRMZM2G043819_T04.CDS, GRMZM2G043819_T01.CDS, GRMZM2G043819_T02.CDS, GRMZM2G043819_T03.CDS, GRMZM2G102015_T01.CDS, GRMZM2G010596_T01.CDS, GRMZM2G010596_T03.CDS, GRMZM2G010596_T02.CDS, AC192244.3_FGT007.CDS, GRMZM2G127911_T08.CDS, GRMZM2G127911_T01.CDS, GRMZM2G407396_T01.CDS, GRMZM2G127911_T03.CDS, GRMZM2G127911_T02.CDS, GRMZM2G407396_T02.CDS, GRMZM2G407396_T03.CDS, GRMZM2G127911_T05.CDS, GRMZM2G127911_T04.CDS, GRMZM2G127911_T06.CDS, GRMZM2G127911_T07.CDS, GRMZM2G008209_T01.CDS, GRMZM2G002173_T01.CDS, GRMZM2G008209_T03.CDS, GRMZM2G002173_T02.CDS, GRMZM2G002173_T03.CDS, GRMZM2G008209_T02.CDS, GRMZM2G002173_T04.CDS, GRMZM2G008209_T04.CDS, GRMZM2G104504_T01.CDS, GRMZM2G104504_T02.CDS, GRMZM5G808624_T01.CDS, GRMZM5G808624_T02.CDS